A KEGG organism pathway
Organism: Enterobacter sp. 638 (Prokaryotes > Bacteria > Enterobacteria > Enterobacter)
The steps and any description are KEGG's general ones. This genome's genes are matched to them by orthology.

Reactions
  Palmitoyl-CoA => Hexadecanoic acid. Palmitoyl-CoA + H2O <=> CoA + Hexadecanoic acid (R01274, EC 3.1.2.2, 3.1.2.20, 3.1.2.-). Catalysed by acyl-CoA thioesterase I: Ent638_0968; acyl-CoA thioesterase II: Ent638_0920; acyl-CoA thioesterase: Ent638_2286.

Name of this pathway: Biosynthesis of unsaturated fatty acids - Enterobacter sp. 638
KEGG pathway ent01040
Class: Metabolism > Lipid metabolism
